One subsystem of NT5004 (franciscozorrilla/melanie_screen_GEMs), a genome-scale metabolic model of an organism or community that the file does not name: 14 reactions and 14 genes.
The model file names no subsystems; reactions are grouped by the subsystem or pathway that their identifiers have in BiGG, VMH, KEGG or MetaCyc, so a group may be only a fragment of its pathway.

1. N-Formyl-L-glutamate amidohydrolase, EC 3.5.1.68
   H2O + N-Formyl-L-glutamate → Formate + L-Glutamate + 2 H+  (cytosol)

2. Histidinol-phosphate transaminase, EC 2.6.1.9
   L-Glutamate + 3-(Imidazol-4-yl)-2-oxopropyl phosphate → 2-Oxoglutarate + L-Histidinol phosphate  (cytosol)
   Genes: NZ_CP040530_1_2913

3. Histidinol-phosphatase, EC 3.1.3.15
   H2O + L-Histidinol phosphate → L-Histidinol + Phosphate  (cytosol)
   Genes: NZ_CP040530_1_2162 or NZ_CP040530_1_2914 or NZ_CP040530_1_664

4. Histidinol dehydrogenase, EC 1.1.1.23
   H2O + L-Histidinol + 2 Nicotinamide adenine dinucleotide → 3 H+ + L-Histidine + 2 Nicotinamide adenine dinucleotide - reduced  (cytosol)
   Genes: NZ_CP040530_1_2912

5. Histidase r, EC 4.3.1.3
   L-Histidine → Ammonium + Urocanate  (cytosol)
   Genes: NZ_CP040530_1_546

6. Urocanase, EC 4.2.1.49
   H2O + Urocanate → 4-Imidazolone-5-propanoate  (cytosol)
   Genes: NZ_CP040530_1_550

7. Imidazolonepropionase, EC 3.5.2.7
   H2O + 4-Imidazolone-5-propanoate → H+ + N-Formimidoyl-L-glutamate  (cytosol)
   Genes: NZ_CP040530_1_548

8. Phosphoribosylpyrophosphate synthetase, EC 2.7.6.1
   ATP + Alpha-D-Ribose 5-phosphate ⇌ AMP + H+ + 5-Phospho-alpha-D-ribose 1-diphosphate  (cytosol)
   Genes: NZ_CP040530_1_3466

9. ATP phosphoribosyltransferase, EC 2.4.2.17
   ATP + 5-Phospho-alpha-D-ribose 1-diphosphate → Diphosphate + 1-(5-Phosphoribosyl)-ATP  (cytosol)
   Genes: NZ_CP040530_1_2911

10. Phosphoribosyl-ATP pyrophosphatase, EC 3.6.1.31
   H2O + 1-(5-Phosphoribosyl)-ATP → H+ + Diphosphate + 1-(5-Phosphoribosyl)-AMP  (cytosol)
   Genes: NZ_CP040530_1_4110

11. Phosphoribosyl-AMP cyclohydrolase, EC 3.5.4.19
   H2O + 1-(5-Phosphoribosyl)-AMP → 1-(5-Phosphoribosyl)-5-[(5-phosphoribosylamino)methylideneamino]imidazole-4-carboxamide  (cytosol)
   Genes: NZ_CP040530_1_4110

12. 1-(5-phosphoribosyl)-5-[(5-phosphoribosylamino)methylideneamino)imidazole-4-carboxamide isomerase, EC 5.3.1.16
   1-(5-Phosphoribosyl)-5-[(5-phosphoribosylamino)methylideneamino]imidazole-4-carboxamide ⇌ 5-[(5-phospho-1-deoxyribulos-1-ylamino)methylideneamino]-1-(5-phosphoribosyl)imidazole-4-carboxamide  (cytosol)
   Genes: NZ_CP040530_1_4112

13. Imidazole-glycerol-3-phosphate synthase, EC 4.1.3.-
   L-Glutamine + 5-[(5-phospho-1-deoxyribulos-1-ylamino)methylideneamino]-1-(5-phosphoribosyl)imidazole-4-carboxamide → 5-Amino-1-(5-Phospho-D-ribosyl)imidazole-4-carboxamide + D-erythro-1-(Imidazol-4-yl)glycerol 3-phosphate + L-Glutamate + H+  (cytosol)
   Genes: NZ_CP040530_1_4111 or NZ_CP040530_1_4113

14. Imidazoleglycerol-phosphate dehydratase, EC 4.2.1.19
   D-erythro-1-(Imidazol-4-yl)glycerol 3-phosphate → H2O + 3-(Imidazol-4-yl)-2-oxopropyl phosphate  (cytosol)
   Genes: NZ_CP040530_1_2914

Genes: NZ_CP040530_1_2911, NZ_CP040530_1_546, NZ_CP040530_1_2912, NZ_CP040530_1_2162, NZ_CP040530_1_2914, NZ_CP040530_1_664, NZ_CP040530_1_2913, NZ_CP040530_1_4111, NZ_CP040530_1_4113, NZ_CP040530_1_548, NZ_CP040530_1_4110, NZ_CP040530_1_4112, NZ_CP040530_1_3466, NZ_CP040530_1_550

Subsystem: Histidine metabolism